Generated by homology with MetaCyc database (JunGeng/Microbiota-D3): Entner-Doudoroff pathway I
Organism: Pseudoflavonifractor capillosus ATCC 29799
4 reactions and 4 genes.

reaction | equation | compartment | EC | gene rule | PMID
glyceraldehyde-3-phosphate dehydrogenase;NAD-dependent glyceraldehyde-3-phosphate dehydrogenase;NAD+-dependent glyceraldehyde-3-phosphate dehydrogenase;glyceraldehyde 3-phosphate dehydrogenase | D-glyceraldehyde 3-phosphate + NAD+ + phosphate <=> 3-phospho-D-glyceroyl-phosphate + NADH + H+ | system | 1.2.1.12 | WP_006573357.1 | -
phosphoglycerate kinase;3-phosphoglycerate kinase | ATP + 3-phospho-D-glycerate <=> ADP + 3-phospho-D-glyceroyl-phosphate | system | 2.7.2.3 | WP_006570680.1 | -
enolase;phosphoglycerate enolase;phosphopyruvate hydratase | 2-phospho-D-glycerate <=> phosphoenolpyruvate + H2O | system | 4.2.1.11 | WP_006570677.1 | -
pyruvate kinase | ADP + phosphoenolpyruvate + H+ => ATP + pyruvate | system | 2.7.1.40 | WP_157196136.1 | -

Genes: WP_006573357.1, WP_006570677.1, WP_006570680.1, WP_157196136.1